One subsystem of 699186.6 (emmamglass/PATHGENN), a genome-scale metabolic model of Enterococcus faecalis R712: 11 reactions and 22 genes.
The model file names no subsystems; reactions are grouped by the subsystem or pathway that their identifiers have in BiGG, VMH, KEGG or MetaCyc, so a group may be only a fragment of its pathway.
Identifiers like efs:EFS1_0962 are KEGG genes, often of other species, which seem to stand in for this genome's matching genes.

1. N6-Acetyl-LL-2,6-diaminoheptanedioate amidohydrolase, EC 3.5.1.47
   N-acetyl-LL-2,6-diaminopimelate + H2O <-> LL-2,6-Diaminopimelate + Acetate  (cytosol)
   Genes: efs:EFS1_0962

2. N-Succinyl-LL-2,6-diaminoheptanedioate amidohydrolase, EC 3.5.1.18
   N-Succinyl-L-2,6-diaminopimelate + H2O <-> Succinate + LL-2,6-Diaminopimelate  (cytosol)
   Genes: sim:M1627_0596 or lacy:A4V08_35160 or stc:str1127 or efa:EF3178 or vhl:BME96_02885 or edu:LIU_11200

3. DAPE, EC 5.1.1.7
   LL-2,6-Diaminopimelate <-> meso-2,6-Diaminopimelate  (cytosol)
   Genes: efl:EF62_0786

4. DAP-decarboxylase, EC 4.1.1.20
   meso-2,6-Diaminopimelate + H+ -> CO2 + L-Lysine  (cytosol)
   Genes: odi:ODI_R2449 or efa:EF1504

5. Udp-N-Acetylmuramoyl-L-Alanyl-D-Glutamate:(L)-Meso-2,6-Diaminoheptanedioate Gamma-Ligase (Adp-Forming), EC 6.3.2.13
   ATP + meso-2,6-Diaminopimelate + UDP-N-acetylmuramoyl-L-alanyl-D-glutamate -> UDP-N-acetylmuramoyl-L-alanyl-D-gamma-glutamyl-meso-2-6-diaminopimelate + ADP + Phosphate + H+  (cytosol)

6. UDP-N-acetylmuramoyl-L-alanyl-D-glutamyl-meso-2,6-diaminopimeloyl-D-alanyl-D-alanine synthetase, EC 6.3.2.10, 6.3.2.15
   Ala-Ala + UDP-N-acetylmuramoyl-L-alanyl-D-gamma-glutamyl-meso-2-6-diaminopimelate + ATP <-> UDP-N-acetylmuramoyl-L-alanyl-D-glutamyl-6-carboxy-L-lysyl-D-alanyl- D-alanine + ADP + Phosphate + H+  (cytosol)
   Genes: efa:EF0845 or hmo:HM1_1592 or net:Neut_0908 or halk:CUU95_12670

7. 2-Aminoadipic Aminotransferase, EC 2.6.1.39
   2-Oxoglutarate + L-2-Aminoadipate <-> 2-Oxoadipate + L-Glutamate  (cytosol)
   Genes: dgi:Desgi_0526 or dfg:B0537_08985 or aar:Acear_1500 or scd:Spica_0930 or mas:Mahau_2250

8. Acetyl-L,L-diaminopimelate aminotransferase, EC 2.6.1.-
   2-Oxoglutarate + N-acetyl-LL-2,6-diaminopimelate <-> L-Glutamate + L-2-Acetamido-6-oxopimelate  (cytosol)
   Genes: efa:EF1706

9. Acetyl-CoA:L-2,3,4,5-tetrahydrodipicolinate N2-acetyltransferase, EC 2.3.1.89
   tetrahydrodipicolinate + H2O + Acetyl-CoA <-> L-2-Acetamido-6-oxopimelate + CoA  (cytosol)
   Genes: efl:EF62_1584

10. (S)-2,3,4,5-tetrahydropyridine-2,6-dicarboxylate:NAD(P)+ oxidoreductase, EC 1.3.1.26
   NAD + tetrahydrodipicolinate <-> Dihydrodipicolinate + NADH + H+  (cytosol)
   Genes: efa:EF1557

11. (S)-2,3,4,5-tetrahydropyridine-2,6-dicarboxylate:NAD(P)+ oxidoreductase, EC 1.3.1.26
   NADP + tetrahydrodipicolinate <-> NADPH + H+ + Dihydrodipicolinate  (cytosol)
   Genes: efa:EF1557

Subsystem: Lysine biosynthesis